Path2Models BMID000000141155: Valine, leucine and isoleucine biosynthesis
Organism: Burkholderia cenocepacia (strain HI2424)
24 reactions and 44 genes.
The model assigns no subsystems; reactions are grouped by the KEGG pathway of their KEGG reaction, so a group may be only a fragment of its pathway. Arrows are two-way because the pipeline did not curate directions.

- H2O + citraconate(2-) ⇌ D-erythro-3-methylmalate(2-) in the intracellular. R03898 (EC 4.2.1.35), encoded by Bcen2424_3949 or Bcen2424_3951. KEGG R03898.
- NADH(2-) + CO(2) + 2-oxobutanoate ⇌ D-erythro-3-methylmalate(2-) + NAD(+) in the intracellular. (2R,3S)-3-methylmalate:NAD+ oxidoreductase (EC 1.1.1.85, 1.1.1.n5), encoded by Bcen2424_3952. KEGG R00994.
- H(+) + NADH(2-) + (2S)-2-isopropyl-3-oxosuccinate(2-) ⇌ NAD(+) + (2R,3S)-3-isopropylmalate(2-) in the intracellular. 3-Isopropylmalate:NAD+ oxidoreductase (EC 1.1.1.85), encoded by Bcen2424_3952 or MetaCyc_GHR7_4026_MONOMER. KEGG R04426.
- (2R,3S)-3-isopropylmalate(2-) ⇌ 2-isopropylmaleate(2-) + H2O in the intracellular. 3-Isopropylmalate hydro-lyase (EC 4.2.1.33), encoded by Bcen2424_3949 or Bcen2424_3951 or MetaCyc_GHR7_4023_MONOMER or MetaCyc_GHR7_4025_MONOMER. KEGG R04001.
- (2S)-2-isopropylmalate(2-) ⇌ 2-isopropylmaleate(2-) + H2O in the intracellular. 2-Isopropylmalate hydro-lyase (EC 4.2.1.33), encoded by Bcen2424_3949 or Bcen2424_3951 or MetaCyc_GHR7_4023_MONOMER or MetaCyc_GHR7_4025_MONOMER. KEGG R03968.
- H(+) + NADH(2-) + NH4(+) + 4-methyl-2-oxopentanoate ⇌ L-leucine zwitterion + H2O + NAD(+) in the intracellular. L-leucine:NAD+ oxidoreductase (deaminating) (EC 1.4.1.9), encoded by Bcen2424_2631 or Bcen2424_4643. KEGG R01088.
- 4-methyl-2-oxopentanoate + L-glutamate ⇌ L-leucine zwitterion + 2-oxoglutarate in the intracellular. L-Leucine:2-oxoglutarate aminotransferase (EC 2.6.1.42, 2.6.1.6, 2.6.1.67), encoded by Bcen2424_2631 or Bcen2424_4643 or MetaCyc_GHR7_4717_MONOMER or MetaCyc_GHR7_2701_MONOMER. KEGG R01090.
- 3-methyl-2-oxobutanoate + L-glutamate ⇌ L-valine zwitterion + 2-oxoglutarate in the intracellular. L-Valine:2-oxoglutarate aminotransferase (EC 2.6.1.42, 2.6.1.6), encoded by Bcen2424_2631 or Bcen2424_4643 or Bcen2424_1855 or MetaCyc_GHR7_4717_MONOMER or MetaCyc_GHR7_2701_MONOMER. KEGG R01214.
- 2-oxoglutarate + L-isoleucine zwitterion ⇌ (S)-3-methyl-2-oxovalerate + L-glutamate in the intracellular. L-Isoleucine:2-oxoglutarate aminotransferase (EC 2.6.1.42, 2.6.1.67), encoded by Bcen2424_2631 or Bcen2424_4643 or MetaCyc_GHR7_4717_MONOMER or MetaCyc_GHR7_2701_MONOMER. KEGG R02199.
- H2O + (S)-3-methyl-2-oxovalerate ⇌ (2R,3R)-2,3-dihydroxy-3-methylpentanoate in the intracellular. (R)-2,3-Dihydroxy-3-methylpentanoate hydro-lyase (EC 4.2.1.9), encoded by Bcen2424_2462 or Bcen2424_4135 or Bcen2424_6629 or Bcen2424_6696 or MetaCyc_GHR7_6714_MONOMER or MetaCyc_GHR7_6781_MONOMER or MetaCyc_GHR7_4209_MONOMER or MetaCyc_GHR7_5724_MONOMER or MetaCyc_GHR7_2531_MONOMER. KEGG R05070.
- H(+) + (R)-3-hydroxy-3-methyl-2-oxopentanoate + NADPH ⇌ (2R,3R)-2,3-dihydroxy-3-methylpentanoate + NADP(+) in the intracellular. (R)-2,3-Dihydroxy-3-methylpentanoate:NADP+ oxidoreductase (isomerizing) (EC 1.1.1.86), encoded by Bcen2424_2263. KEGG R05068.
- H(+) + 3-hydroxy-3-methyl-2-oxobutanoate + NADPH ⇌ NADP(+) + 2,3-dihydroxy-3-methylbutanoate in the intracellular. (R)-2,3-Dihydroxy-3-methylbutanoate:NADP+ oxidoreductase (isomerizing) (EC 1.1.1.86), encoded by Bcen2424_2263. KEGG R04440.
- 2,3-dihydroxy-3-methylbutanoate ⇌ H2O + 3-methyl-2-oxobutanoate in the intracellular. 2,3-Dihydroxy-3-methylbutanoate hydro-lyase (EC 4.2.1.9), encoded by Bcen2424_2462 or Bcen2424_4135 or Bcen2424_6629 or Bcen2424_6696 or MetaCyc_GHR7_6714_MONOMER or MetaCyc_GHR7_6781_MONOMER or MetaCyc_GHR7_4209_MONOMER or MetaCyc_GHR7_5724_MONOMER or MetaCyc_GHR7_2531_MONOMER. KEGG R01209, R04441.
- H2O + acetyl-CoA(4-) + 3-methyl-2-oxobutanoate ⇌ H(+) + CoA + (2S)-2-isopropylmalate(2-) in the intracellular. acetyl-CoA:3-methyl-2-oxobutanoate C-acetyltransferase (thioester-hydrolysing, carboxymethyl-forming) (EC 2.3.3.13, 4.1.3.12), encoded by Bcen2424_2259 or Bcen2424_2812 or Bcen2424_3179 or MetaCyc_GHR7_3252_MONOMER or MetaCyc_GHR7_2326_MONOMER or MetaCyc_GHR7_2884_MONOMER. KEGG R01213.
- 3-methyl-2-oxobutanoate + L-alanine zwitterion ⇌ L-valine zwitterion + pyruvate in the intracellular. L-Valine:pyruvate aminotransferase (EC 2.6.1.66), encoded by Bcen2424_1855 or Bcen2424_2631 or Bcen2424_4643. KEGG R01215.
- H(+) + 2-oxobutanoate + pyruvate ⇌ (S)-2-hydroxy-2-ethyl-3-oxobutanoate + CO(2) in the intracellular. pyruvate:2-oxobutanoate acetaldehydetransferase (decarboxylating) (EC 2.2.1.6, 4.1.3.18), encoded by Bcen2424_0138 or Bcen2424_2264 or Bcen2424_2265 or Bcen2424_3782 or Bcen2424_6310 or Bcen2424_6728 or MetaCyc_GHR7_3855_MONOMER or MetaCyc_GHR7_142_MONOMER or MetaCyc_GHR7_2331_MONOMER or MetaCyc_GHR7_2332_MONOMER. KEGG R08648.
- (S)-2-hydroxy-2-ethyl-3-oxobutanoate ⇌ (R)-3-hydroxy-3-methyl-2-oxopentanoate in the intracellular. (S)-2-Aceto-2-hydroxybutanoate:NADP+ oxidoreductase (isomerizing) (EC 1.1.1.86, 5.4.99.3), encoded by Bcen2424_2263. KEGG R05069.
- H(+) + 2 pyruvate ⇌ CO(2) + 2-acetyllactate in the intracellular. pyruvate:pyruvate acetaldehydetransferase (decarboxylating) (EC 2.2.1.6, 4.1.3.18), encoded by Bcen2424_0138 or Bcen2424_2264 or Bcen2424_2265 or Bcen2424_3782 or Bcen2424_6310 or Bcen2424_6728 or MetaCyc_GHR7_3855_MONOMER or MetaCyc_GHR7_142_MONOMER or MetaCyc_GHR7_2331_MONOMER or MetaCyc_GHR7_2332_MONOMER. KEGG R00006, R00226.
- 3-hydroxy-3-methyl-2-oxobutanoate ⇌ 2-acetyllactate in the intracellular. 2-Acetolactate methylmutase (EC 1.1.1.86, 5.4.99.3), encoded by Bcen2424_2263. KEGG R03052, R05071.
- H(+) + (2S)-2-isopropyl-3-oxosuccinate(2-) ⇌ CO(2) + 4-methyl-2-oxopentanoate in the intracellular. R01652 (EC 1.1.1.85), encoded by Bcen2424_3952. KEGG R01652.
- H(+) + NADH(2-) + NH4(+) + 3-methyl-2-oxobutanoate ⇌ L-valine zwitterion + H2O + NAD(+) in the intracellular. L-Valine:NAD+ oxidoreductase(deaminating) (EC 1.4.1.23, 1.4.1.9), encoded by Bcen2424_1855 or Bcen2424_2631 or Bcen2424_4643. KEGG R01434.
- H2O + L-isoleucine zwitterion + NAD(+) ⇌ H(+) + NADH(2-) + NH4(+) + (S)-3-methyl-2-oxovalerate in the intracellular. L-Isoleucine:NAD+ oxidoreductase(deaminating) (EC 1.4.1.9), encoded by Bcen2424_2631 or Bcen2424_4643. KEGG R02196.
- NH4(+) + 2-oxobutanoate ⇌ L-threonine zwitterion in the intracellular. L-threonine ammonia-lyase (2-oxobutanoate-forming) (EC 4.3.1.19), encoded by Bcen2424_1946 or Bcen2424_2736 or Bcen2424_4450 or Bcen2424_6169 or MetaCyc_GHR7_6249_MONOMER or MetaCyc_GHR7_4524_MONOMER or MetaCyc_GHR7_2807_MONOMER. KEGG R00996.
- H2O + citraconate(2-) ⇌ D-citramalate(2-) in the intracellular. (R)-2-Methylmalate hydro-lyase (EC 4.2.1.35), encoded by Bcen2424_3949 or Bcen2424_3951. KEGG R03896.